Listeria_monocytogenes_SLCC_7179 (opencobra/cobratoolbox): Citric acid cycle
Organism: Listeria monocytogenes
11 reactions and 7 genes.

1. aconitase (ACONT), EC 4.2.1.3
   Citrate <=> Isocitrate  (cytosol)
   Genes: 879090.7.peg.1618

2. aconitase (half-reaction B, Isocitrate hydro-lyase) (ACONTb), EC 4.2.1.3
   Water + cis-Aconitate <=> Isocitrate  (cytosol)
   Genes: 879090.7.peg.1618

3. isocitrate dehydrogenase (NADP) (ICDHy)
   Nicotinamide adenine dinucleotide phosphate + Isocitrate => Nicotinamide adenine dinucleotide phosphate - reduced + carbon dioxide + 2-Oxoglutarate  (cytosol)
   Genes: 879090.7.peg.1543

4. aconitase (half-reaction A, Citrate hydro-lyase) (ACONTa), EC 4.2.1.3
   Citrate <=> Water + cis-Aconitate  (cytosol)
   Genes: 879090.7.peg.1618

5. fumarate reductase (FRD2)
   Fumarate + Menaquinol 8 => Menaquinone 8 + Succinate  (cytosol)
   Genes: 879090.7.peg.346

6. fumarate reductase (FRD3), EC 1.3.99.1
   Fumarate + 2-Demethylmenaquinol 8 => 2-Demethylmenaquinone 8 + Succinate  (cytosol)
   Genes: 879090.7.peg.346

7. fumarate reductase (FRD7)
   Fumarate + Ubiquinol-8 => Succinate + Ubiquinone-8  (cytosol)

8. fumarase (FUM), EC 4.2.1.2
   Water + Fumarate <=> (S)-malate(2-)  (cytosol)
   Genes: 879090.7.peg.2208

9. malic enzyme (NAD) (ME1), EC 1.1.1.38, 1.1.1.39
   Nicotinamide adenine dinucleotide + (S)-malate(2-) => carbon dioxide + Nicotinamide adenine dinucleotide - reduced + pyruvate  (cytosol)
   Genes: 879090.7.peg.1890

10. pyruvate carboxylase (PC), EC 6.4.1.1
   ATP + pyruvate + Bicarbonate => proton + hydrogenphosphate + ADP + Oxaloacetate  (cytosol)
   Genes: 879090.7.peg.1057

11. Oxaloacetate synthase, reversible (OAASr)
   proton + Coenzyme A + Citrate <=> Water + Acetyl-CoA + Oxaloacetate  (cytosol)
   Genes: 879090.7.peg.1544

Genes: 879090.7.peg.1618, 879090.7.peg.346, 879090.7.peg.2208, 879090.7.peg.1543, 879090.7.peg.1890, 879090.7.peg.1544, 879090.7.peg.1057